412418.11 (emmamglass/Bacterial_Pathogens_GENRE_Database): Lysine biosynthesis
Organism: Borrelia recurrentis A1
3 reactions and 6 genes.
The model file names no subsystems; reactions are grouped by the subsystem or pathway that their identifiers have in BiGG, VMH, KEGG or MetaCyc, so a group may be only a fragment of its pathway.
Gene identifiers with a prefix, such as bre:BRE_198, appear to be sequence matches in KEGG and can belong to other species.

- meso-2,6-Diaminopimelate + ATP + UDP-N-acetylmuramoyl-L-alanyl-D-glutamate => UDP-N-acetylmuramoyl-L-alanyl-D-gamma-glutamyl-meso-2-6-diaminopimelate + ADP + Phosphate + H+ in the cytosol. Udp-N-Acetylmuramoyl-L-Alanyl-D-Glutamate:(L)-Meso-2,6-Diaminoheptanedioate Gamma-Ligase (Adp-Forming) (EC 6.3.2.13), encoded by bre:BRE_198.
- Ala-Ala + UDP-N-acetylmuramoyl-L-alanyl-D-gamma-glutamyl-meso-2-6-diaminopimelate + ATP <=> UDP-N-acetylmuramoyl-L-alanyl-D-glutamyl-6-carboxy-L-lysyl-D-alanyl- D-alanine + ADP + Phosphate + H+ in the cytosol. UDP-N-acetylmuramoyl-L-alanyl-D-glutamyl-meso-2,6-diaminopimeloyl-D-alanyl-D-alanine synthetase (EC 6.3.2.10, 6.3.2.15), encoded by slac:SKTS_14590 or halk:CUU95_12670 or bre:BRE_311 or hmo:HM1_1592.
- N-Succinyl-L-2,6-diaminopimelate + H2O <=> LL-2,6-Diaminopimelate + Succinate in the cytosol. N-Succinyl-LL-2,6-diaminoheptanedioate amidohydrolase (EC 3.5.1.18), encoded by bre:BRE_576.

Genes: slac:SKTS_14590, halk:CUU95_12670, bre:BRE_311, hmo:HM1_1592, bre:BRE_198, bre:BRE_576